sorbitol biosynthesis II in Diaphorobacter nitroreducens
Subsystem of Diaphorobacter-nitroreducens (paromita98/RECONSTRUCTION-OF-GENOME-SCALE-METABOLIC-MODEL), a genome-scale metabolic model of Diaphorobacter nitroreducens. It holds 6 reactions.

1. D-Glucono-1,5-lactone lactonohydrolase (rxn01107_c0), EC 3.1.1.17
   H2O + Gluconolactone → H+ + GLCN  (cytosol)
   KEGG R01519; MetaNetX MNXR107037

2. ATP:D-Gluconate 6-phosphotransferase (rxn01275_c0), EC 2.7.1.12
   ATP + GLCN → H+ + ADP + 6-Phospho-D-gluconate  (cytosol)
   KEGG R01737; MetaNetX MNXR100390

3. L-Arabinono-1,5-lactone lactonohydrolase (rxn01829_c0), EC 3.1.1.17
   H2O + L-Arabinono-1,5-lactone → H+ + L-Arabinonate  (cytosol)

4. L-Gulono-1,4-lactone lactonohydrolase (rxn02100_c0), EC 3.1.1.17
   H2O + L-Gulonolactone ⇌ H+ + Gulonate  (cytosol)
   KEGG R02933; MetaNetX MNXR100250

5. epsilon-Caprolactone lactonohydrolase (rxn02663_c0), EC 3.1.1.17
   H2O + 2-Oxepanone → H+ + 6-Hydroxyhexanoate  (cytosol)
   KEGG R03751; MetaNetX MNXR108397

6. L-Dehydroascorbate lactonohydrolase (rxn03275_c0), EC 3.1.1.17
   H2O + Dehydroascorbate → 2,3-Dioxo-L-gulonate  (cytosol)
   KEGG R04785; MetaNetX MNXR97151